Growth in Saccharomyces cerevisiae S288C
Subsystem of Model Exported from COBRA Toolbox (hongzhonglu/yeast_GEM_multi_omics_analysis), a genome-scale metabolic model of Saccharomyces cerevisiae S288C. It holds 9 reactions.

1. lipid pseudoreaction - merge
   lipid backbone + lipid chain => lipid  (cytoplasm)
   Note: pseudo-reaction part of the SLIMEr formalism (PR #112); units in mg/gDWh

2. biomass pseudoreaction
   55.3 ATP + 55.3 H2O + lipid + protein + carbohydrate + RNA + DNA + cofactor + ion => 55.3 ADP + biomass + 55.3 H+ + 55.3 phosphate  (cytoplasm)

3. non-growth associated maintenance reaction
   ATP + H2O => ADP + H+ + phosphate  (cytoplasm)

4. protein pseudoreaction
   0.527012 Ala-tRNA(Ala) + 0.184592 Arg-tRNA(Arg) + 0.11682 Asn-tRNA(Asn) + 0.341731 Asp-tRNA(Asp) + 0.00758126 Cys-tRNA(Cys) + 0.12107 Gln-tRNA(Gln) + 0.34667 Glu-tRNA(Glu) + 0.333575 Gly-tRNA(Gly) + 0.0761572 His-tRNA(His) + 0.22135 Ile-tRNA(Ile) + 0.340467 Leu-tRNA(Leu) + 0.328751 Lys-tRNA(Lys) + 0.0582379 Met-tRNA(Met) + 0.153808 Phe-tRNA(Phe) + 0.189187 Pro-tRNA(Pro) + 0.212964 Ser-tRNA(Ser) + 0.219857 Thr-tRNA(Thr) + 0.0326224 Trp-tRNA(Trp) + 0.117165 Tyr-tRNA(Tyr) + 0.30394 Val-tRNA(Val) => 0.527012 tRNA(Ala) + 0.184592 tRNA(Arg) + 0.11682 tRNA(Asn) + 0.341731 tRNA(Asp) + 0.00758126 tRNA(Cys) + 0.12107 tRNA(Gln) + 0.34667 tRNA(Glu) + 0.333575 tRNA(Gly) + 0.0761572 tRNA(His) + 0.22135 tRNA(Ile) + 0.340467 tRNA(Leu) + 0.328751 tRNA(Lys) + 0.0582379 tRNA(Met) + 0.153808 tRNA(Phe) + 0.189187 tRNA(Pro) + 0.212964 tRNA(Ser) + 0.219857 tRNA(Thr) + 0.0326224 tRNA(Trp) + 0.117165 tRNA(Tyr) + 0.30394 tRNA(Val) + protein  (cytoplasm)

5. carbohydrate pseudoreaction
   0.748515 (1->3)-beta-D-glucan + 0.250092 (1->6)-beta-D-glucan + 0.361415 glycogen + 0.71094 mannan + 0.138276 trehalose => carbohydrate  (cytoplasm)

6. RNA pseudoreaction
   0.0445348 AMP + 0.0432762 CMP + 0.0445348 GMP + 0.0579921 UMP => RNA  (cytoplasm)

7. DNA pseudoreaction
   0.0036 dAMP + 0.0024 dCMP + 0.0024 dGMP + 0.0036 dTMP => DNA  (cytoplasm)

8. cofactor pseudoreaction
   0.00019 coenzyme A + 1e-05 FAD + 0.00265 NAD + 0.00015 NADH + 0.00057 NADP(+) + 0.0027 NADPH + 0.00099 riboflavin + 1.2e-06 TDP + 6.34e-05 THF + 1e-06 heme a => cofactor  (cytoplasm)
   Note: added for BiomassUpdate (PR #174)

9. ion pseudoreaction
   3.04e-05 iron(2+) + 0.00363 potassium + 0.00397 sodium + 0.02 sulphate + 0.00129 chloride + 0.00273 Mn(2+) + 0.000748 Zn(2+) + 0.000217 Ca(2+) + 0.00124254 Mg(2+) + 0.000659 Cu2(+) => ion  (cytoplasm)
   Note: added for BiomassUpdate (PR #174)